ecoli_k12-draft (kshitijtandon/fisabio-gapseq-workshop): pentose phosphate pathway (oxidative branch) I
Organism: an organism or community that the file does not name
6 reactions and 3 genes.

- NADP + D-glucose-6-phosphate ⇌ H+ + NADPH + 6-phospho-D-glucono-1-5-lactone in the cytosol. D-glucose-6-phosphate:NADP+ 1-oxidoreductase (EC 1.1.1.49), encoded by NP_416366.1. KEGG R00835; MetaNetX MNXR99907.
- H2O + 6-phospho-D-glucono-1-5-lactone → H+ + 6-Phospho-D-gluconate in the cytosol. 6-Phospho-D-glucono-1,5-lactone lactonohydrolase (EC 3.1.1.31), encoded by NP_415288.1. KEGG R02035; MetaNetX MNXR102539.
- NADP + 6-Phospho-D-gluconate → CO2 + NADPH + D-Ribulose5-phosphate in the cytosol. 6-Phospho-D-gluconate:NADP+ 2-oxidoreductase (decarboxylating) (EC 1.1.1.44), encoded by NP_416533.1. KEGG R01528; MetaNetX MNXR100389.
- NAD + 6-Phospho-D-gluconate → CO2 + NADH + D-Ribulose5-phosphate in the cytosol. rxn11040 (EC 1.1.1.44), encoded by NP_416533.1. KEGG R10221; MetaNetX MNXR113581.
- NADP + beta-D-Glucose 6-phosphate ⇌ H+ + NADPH + 6-phospho-D-glucono-1-5-lactone in the cytosol. beta-D-Glucose-6-phosphate:NADP+ 1-oxoreductase (EC 1.1.1.49), encoded by NP_416366.1. KEGG R02736; MetaNetX MNXR99903.
- NADP + 6-O-phosphonato-alpha-D-glucopyranose ⇌ H+ + NADPH + 6-phospho-D-glucono-1-5-lactone in the cytosol. D-glucose-6-phosphate:NADP+ 1-oxidoreductase (EC 1.1.1.49), encoded by NP_416366.1.